AGORA 1.03 Streptococcus salivarius JIM8777: Propanoate metabolism
Organism: Streptococcus salivarius JIM8777
7 reactions and 7 genes.

- 2-Hydroxybutyrate + NAD+ ⇌ 2-Oxobutanoate + H+ + NADH in the cytosol. 2-Hydroxybutyrate:NAD+ Oxidoreductase (EC 1.1.1.27), encoded by g.26457.CDS.108 or g.26457.CDS.1563.
- 2-Oxobutanoate + CoA → Formate + Propanoyl-CoA in the cytosol. 2-Oxobutanoate formate lyase (EC 2.3.1, 2.3.1.54), encoded by g.26457.CDS.1550.
- phosphate + Propanoyl-CoA → CoA + Propanoyl phosphate in the cytosol. Phosphate acetyltransferase (EC 2.3.1.222, 2.3.1.8), encoded by g.26457.CDS.1614.
- ADP + Propanoyl phosphate ⇌ ATP + propionate in the cytosol. Propionate kinase (EC 2.7.2.15), encoded by g.26457.CDS.1832.
- (S)-methylmalonyl-CoA(5-) + pyruvate ⇌ Oxaloacetate + Propanoyl-CoA in the cytosol. S 2 Methyl 3 oxopropanoyl CoA pyruvate carboxyltransferase, encoded by g.26457.CDS.737.
- Malonyl-CoA + pyruvate ⇌ Acetyl-CoA + Oxaloacetate in the cytosol. Malonyl CoA pyruvate carboxytransferase, encoded by g.26457.CDS.737.
- CoA + 3-oxopropanoate + NADP+ ⇌ H+ + Malonyl-CoA + NADPH in the cytosol. 3-Oxopropanoate:NADP+ oxidoreductase (decarboxylating, CoA-acetylating), encoded by g.26457.CDS.1684.

Genes: g.26457.CDS.108, g.26457.CDS.1563, g.26457.CDS.737, g.26457.CDS.1684, g.26457.CDS.1550, g.26457.CDS.1832, g.26457.CDS.1614